# Biosynthesis of secondary metabolites - Pseudoglutamicibacter albus (part 1 of 2)
KEGG pathway palu01110
Organism: Pseudoglutamicibacter albus (Prokaryotes > Bacteria > Actinomycetota > Pseudoglutamicibacter)
The steps and any description are KEGG's general ones. This genome's genes are matched to them by orthology.
Only part of this genome's gene assignments is listed here.
Class: Pathway map

[Valine/isoleucine biosynthesis, pyruvate => valine / 2-oxobutanoate => isoleucine (module M00019, complete in this genome)]
1) Pyruvate <=> (S)-2-Acetolactate. (S)-2-Acetolactate + CO2 <=> 2 Pyruvate (R00226, EC 2.2.1.6). Catalysed by acetolactate synthase I/II/III large subunit: CJ193_009365; acetolactate synthase I/III small subunit: ilvN (CJ193_009370).
2) (S)-2-Acetolactate <=> 3-Hydroxy-3-methyl-2-oxobutanoic acid (R05071, EC 1.1.1.86). Catalysed by ketol-acid reductoisomerase: ilvC (CJ193_009375).
3) 3-Hydroxy-3-methyl-2-oxobutanoic acid <=> (R)-2,3-Dihydroxy-3-methylbutanoate. (R)-2,3-Dihydroxy-3-methylbutanoate + NADP+ <=> 3-Hydroxy-3-methyl-2-oxobutanoic acid + NADPH + H+ (R04440, EC 1.1.1.86). Catalysed by ketol-acid reductoisomerase: ilvC.
Alternative to steps 2-3: (S)-2-Acetolactate => (R)-2,3-Dihydroxy-3-methylbutanoate. (R)-2,3-Dihydroxy-3-methylbutanoate + NADP+ <=> (S)-2-Acetolactate + NADPH + H+ (R04439, EC 1.1.1.86). Catalysed by ketol-acid reductoisomerase: ilvC.
4) (R)-2,3-Dihydroxy-3-methylbutanoate <=> 3-Methyl-2-oxobutanoic acid. (R)-2,3-Dihydroxy-3-methylbutanoate <=> 3-Methyl-2-oxobutanoic acid + H2O (R04441, EC 4.2.1.9). Catalysed by dihydroxy-acid dehydratase: ilvD (CJ193_009360).
5) 3-Methyl-2-oxobutanoic acid <=> L-Valine. L-Valine + 2-Oxoglutarate <=> 3-Methyl-2-oxobutanoic acid + L-Glutamate (R01214, EC 2.6.1.42). Catalysed by branched-chain amino acid aminotransferase: CJ193_009415.
6) New starting compound: 2-Oxobutanoate <=> (S)-2-Aceto-2-hydroxybutanoate. Pyruvate + 2-Oxobutanoate <=> (S)-2-Aceto-2-hydroxybutanoate + CO2 (R08648, EC 2.2.1.6). Catalysed by acetolactate synthase I/II/III large subunit: CJ193_009365; acetolactate synthase I/III small subunit: ilvN.
7) (S)-2-Aceto-2-hydroxybutanoate <=> (R)-3-Hydroxy-3-methyl-2-oxopentanoate (R05069, EC 1.1.1.86). Catalysed by ketol-acid reductoisomerase: ilvC.
8) (R)-3-Hydroxy-3-methyl-2-oxopentanoate <=> (R)-2,3-Dihydroxy-3-methylpentanoate. (R)-2,3-Dihydroxy-3-methylpentanoate + NADP+ <=> (R)-3-Hydroxy-3-methyl-2-oxopentanoate + NADPH + H+ (R05068, EC 1.1.1.86). Catalysed by ketol-acid reductoisomerase: ilvC.
9) (R)-2,3-Dihydroxy-3-methylpentanoate <=> (S)-3-Methyl-2-oxopentanoic acid. (R)-2,3-Dihydroxy-3-methylpentanoate <=> (S)-3-Methyl-2-oxopentanoic acid + H2O (R05070, EC 4.2.1.9). Catalysed by dihydroxy-acid dehydratase: ilvD.
10) (S)-3-Methyl-2-oxopentanoic acid <=> L-Isoleucine. L-Isoleucine + 2-Oxoglutarate <=> (S)-3-Methyl-2-oxopentanoic acid + L-Glutamate (R02199, EC 2.6.1.42). Catalysed by branched-chain amino acid aminotransferase: CJ193_009415.

[Histidine biosynthesis, PRPP => histidine (module M00026, complete in this genome)]
1) 5-Phospho-alpha-D-ribose 1-diphosphate <=> 1-(5-Phospho-D-ribosyl)-ATP. 1-(5-Phospho-D-ribosyl)-ATP + Diphosphate <=> ATP + 5-Phospho-alpha-D-ribose 1-diphosphate (R01071, EC 2.4.2.17). Catalysed by ATP phosphoribosyltransferase: hisG (CJ193_001595).
2) 1-(5-Phospho-D-ribosyl)-ATP <=> Phosphoribosyl-AMP. 1-(5-Phospho-D-ribosyl)-ATP + H2O <=> Phosphoribosyl-AMP + Diphosphate (R04035, EC 3.6.1.31). Catalysed by phosphoribosyl-ATP pyrophosphohydrolase: CJ193_001600.
3) Phosphoribosyl-AMP <=> 5-(5-Phospho-D-ribosylaminoformimino)-1-(5-phosphoribosyl)-imidazole-4-carboxamide. Phosphoribosyl-AMP + H2O <=> 5-(5-Phospho-D-ribosylaminoformimino)-1-(5-phosphoribosyl)-imidazole-4-carboxamide (R04037, EC 3.5.4.19). Catalysed by phosphoribosyl-AMP cyclohydrolase: hisI (CJ193_001580).
4) 5-(5-Phospho-D-ribosylaminoformimino)-1-(5-phosphoribosyl)-imidazole-4-carboxamide <=> N-(5'-Phospho-D-1'-ribulosylformimino)-5-amino-1-(5''-phospho-D-ribosyl)-4-imidazolecarboxamide (R04640, EC 5.3.1.16). Catalysed by phosphoribosyl isomerase A: priA (CJ193_002190).
5) N-(5'-Phospho-D-1'-ribulosylformimino)-5-amino-1-(5''-phospho-D-ribosyl)-4-imidazolecarboxamide <=> D-erythro-1-(Imidazol-4-yl)glycerol 3-phosphate. N-(5'-Phospho-D-1'-ribulosylformimino)-5-amino-1-(5''-phospho-D-ribosyl)-4-imidazolecarboxamide + L-Glutamine <=> D-erythro-1-(Imidazol-4-yl)glycerol 3-phosphate + 1-(5'-Phosphoribosyl)-5-amino-4-imidazolecarboxamide + L-Glutamate (R04558, EC 4.3.2.10). Catalysed by imidazole glycerol-phosphate synthase subunit HisF: hisF (CJ193_001590); imidazole glycerol-phosphate synthase subunit HisH: hisH (CJ193_002200).
6) D-erythro-1-(Imidazol-4-yl)glycerol 3-phosphate <=> 3-(Imidazol-4-yl)-2-oxopropyl phosphate. D-erythro-1-(Imidazol-4-yl)glycerol 3-phosphate <=> 3-(Imidazol-4-yl)-2-oxopropyl phosphate + H2O (R03457, EC 4.2.1.19). Catalysed by imidazoleglycerol-phosphate dehydratase: hisB (CJ193_002205).
7) 3-(Imidazol-4-yl)-2-oxopropyl phosphate <=> L-Histidinol phosphate. Reaction R03243.
8) L-Histidinol phosphate <=> L-Histidinol. L-Histidinol phosphate + H2O <=> L-Histidinol + Orthophosphate (R03013, EC 3.1.3.15). Catalysed by histidinol-phosphatase: hisN (CJ193_009005).
9) L-Histidinol <=> L-Histidinal. L-Histidinol + NAD+ <=> L-Histidinal + NADH + H+ (R03012, EC 1.1.1.23). Catalysed by histidinol dehydrogenase: hisD (CJ193_008635).
10) L-Histidinal <=> L-Histidine. L-Histidinal + H2O + NAD+ <=> L-Histidine + NADH + H+ (R01163, EC 1.1.1.23). Catalysed by histidinol dehydrogenase: hisD.

[Threonine biosynthesis, aspartate => homoserine => threonine (module M00018, complete in this genome)]
1) L-Aspartate <=> 4-Phospho-L-aspartate. ATP + L-Aspartate <=> ADP + 4-Phospho-L-aspartate (R00480, EC 2.7.2.4). Catalysed by aspartate kinase: CJ193_004375.
2) 4-Phospho-L-aspartate <=> L-Aspartate 4-semialdehyde. L-Aspartate 4-semialdehyde + Orthophosphate + NADP+ <=> 4-Phospho-L-aspartate + NADPH + H+ (R02291, EC 1.2.1.11). Catalysed by aspartate-semialdehyde dehydrogenase: asd (CJ193_007100).
3) L-Aspartate 4-semialdehyde <=> L-Homoserine. L-Homoserine + NAD+ <=> L-Aspartate 4-semialdehyde + NADH + H+ (R01773, EC 1.1.1.3). Catalysed by homoserine dehydrogenase: CJ193_009110. Alternatively: L-Homoserine + NADP+ <=> L-Aspartate 4-semialdehyde + NADPH + H+ (R01775, EC 1.1.1.3). Catalysed by homoserine dehydrogenase: CJ193_009110.
4) L-Homoserine <=> O-Phospho-L-homoserine. ATP + L-Homoserine <=> ADP + O-Phospho-L-homoserine (R01771, EC 2.7.1.39). Catalysed by homoserine kinase: thrB (CJ193_009120).
5) O-Phospho-L-homoserine <=> L-Threonine. O-Phospho-L-homoserine + H2O <=> L-Threonine + Orthophosphate (R01466, EC 4.2.3.1). Catalysed by threonine synthase: thrC (CJ193_009115).

[Leucine biosynthesis, 2-oxoisovalerate => 2-oxoisocaproate (module M00432, complete in this genome)]
1) 3-Methyl-2-oxobutanoic acid + Acetyl-CoA <=> alpha-Isopropylmalate. alpha-Isopropylmalate + CoA <=> Acetyl-CoA + 3-Methyl-2-oxobutanoic acid + H2O (R01213, EC 2.3.3.13). Catalysed by 2-isopropylmalate synthase: leuA (CJ193_000895).
2) alpha-Isopropylmalate <=> (2R,3S)-3-Isopropylmalate. alpha-Isopropylmalate <=> 2-Isopropylmaleate + H2O (R03968, EC 4.2.1.33). Catalysed by 3-isopropylmalate/(R)-2-methylmalate dehydratase large subunit: leuC (CJ193_009455); 3-isopropylmalate/(R)-2-methylmalate dehydratase small subunit: leuD (CJ193_009460). Then: (2R,3S)-3-Isopropylmalate <=> 2-Isopropylmaleate + H2O (R04001, EC 4.2.1.33). Catalysed by 3-isopropylmalate/(R)-2-methylmalate dehydratase large subunit: leuC; 3-isopropylmalate/(R)-2-methylmalate dehydratase small subunit: leuD.
3) (2R,3S)-3-Isopropylmalate => 4-Methyl-2-oxopentanoate. Reaction R04426 then R01652.

[Cysteine biosynthesis, serine => cysteine (module M00021, complete in this genome)]
1) L-Serine <=> O-Acetyl-L-serine. L-Serine + Acetyl-CoA <=> O-Acetyl-L-serine + CoA (R00586, EC 2.3.1.30). Catalysed by serine O-acetyltransferase: cysE (CJ193_000260).
2) O-Acetyl-L-serine + Hydrogen sulfide <=> L-Cysteine. O-Acetyl-L-serine + Hydrogen sulfide <=> L-Cysteine + Acetate (R00897, EC 2.5.1.47). Catalysed by cysteine synthase: cysK (CJ193_000265).

[Lysine biosynthesis, DAP aminotransferase pathway, aspartate => lysine (module M00527, partly present)]
1) L-Aspartate <=> 4-Phospho-L-aspartate. Reaction R00480 (CJ193_004375), as in step 1 of module M00018.
2) 4-Phospho-L-aspartate <=> L-Aspartate 4-semialdehyde. Reaction R02291 (asd), as in step 2 of module M00018.
3) L-Aspartate 4-semialdehyde <=> (2S,4S)-4-Hydroxy-2,3,4,5-tetrahydrodipicolinate. L-Aspartate 4-semialdehyde + Pyruvate <=> (2S,4S)-4-Hydroxy-2,3,4,5-tetrahydrodipicolinate + H2O (R10147, EC 4.3.3.7). Catalysed by 4-hydroxy-tetrahydrodipicolinate synthase: dapA (CJ193_002305).
4) (2S,4S)-4-Hydroxy-2,3,4,5-tetrahydrodipicolinate <=> 2,3,4,5-Tetrahydrodipicolinate. 2,3,4,5-Tetrahydrodipicolinate + NAD+ + H2O <=> (2S,4S)-4-Hydroxy-2,3,4,5-tetrahydrodipicolinate + NADH + H+ (R04198, EC 1.17.1.8). Catalysed by 4-hydroxy-tetrahydrodipicolinate reductase: dapB (CJ193_002315). Alternatively: 2,3,4,5-Tetrahydrodipicolinate + NADP+ + H2O <=> (2S,4S)-4-Hydroxy-2,3,4,5-tetrahydrodipicolinate + NADPH + H+ (R04199, EC 1.17.1.8). Catalysed by 4-hydroxy-tetrahydrodipicolinate reductase: dapB.
5) 2,3,4,5-Tetrahydrodipicolinate <=> LL-2,6-Diaminoheptanedioate. Reaction R07613.
6) LL-2,6-Diaminoheptanedioate <=> meso-2,6-Diaminoheptanedioate. Reaction R02735.
7) meso-2,6-Diaminoheptanedioate <=> L-Lysine. meso-2,6-Diaminoheptanedioate <=> L-Lysine + CO2 (R00451, EC 4.1.1.20). Catalysed by diaminopimelate decarboxylase: lysA (CJ193_009105).

[Tryptophan biosynthesis, chorismate => tryptophan (module M00023, partly present)]
1) Chorismate <=> Anthranilate. Chorismate + Ammonia <=> Anthranilate + Pyruvate + H2O (R00985, EC 4.1.3.27). Catalysed by anthranilate synthase component I: trpE (CJ193_001575). Alternatively: Chorismate + L-Glutamine <=> Anthranilate + Pyruvate + L-Glutamate (R00986, EC 4.1.3.27). Catalysed by anthranilate synthase component I: trpE.
2) Anthranilate <=> N-(5-Phospho-D-ribosyl)anthranilate. N-(5-Phospho-D-ribosyl)anthranilate + Diphosphate <=> Anthranilate + 5-Phospho-alpha-D-ribose 1-diphosphate (R01073, EC 2.4.2.18). Catalysed by anthranilate phosphoribosyltransferase: trpD (CJ193_000975).
3) N-(5-Phospho-D-ribosyl)anthranilate <=> 1-(2-Carboxyphenylamino)-1-deoxy-D-ribulose 5-phosphate (R03509, EC 5.3.1.24). Catalysed by phosphoribosyl isomerase A: priA.
4) 1-(2-Carboxyphenylamino)-1-deoxy-D-ribulose 5-phosphate <=> Indoleglycerol phosphate. 1-(2-Carboxyphenylamino)-1-deoxy-D-ribulose 5-phosphate <=> Indoleglycerol phosphate + CO2 + H2O (R03508, EC 4.1.1.48). Catalysed by indole-3-glycerol phosphate synthase: trpC (CJ193_001560).
5) Indoleglycerol phosphate <=> L-Tryptophan. L-Serine + Indoleglycerol phosphate <=> L-Tryptophan + D-Glyceraldehyde 3-phosphate + H2O (R02722, EC 4.2.1.20). Catalysed by tryptophan synthase alpha chain: trpA (CJ193_001550); tryptophan synthase beta chain: trpB (CJ193_001555).

[Heme biosynthesis, plants and bacteria, glutamate => heme (module M00121, partly present)]
1) L-Glutamate <=> L-Glutamyl-tRNA(Glu). tRNA(Glu) + L-Glutamate + ATP <=> L-Glutamyl-tRNA(Glu) + Diphosphate + AMP (R05578, EC 6.1.1.17). Catalysed by glutamyl-tRNA synthetase: gltX (CJ193_009425).
2) L-Glutamyl-tRNA(Glu) <=> (S)-4-Amino-5-oxopentanoate. Reaction R04109.
3) (S)-4-Amino-5-oxopentanoate <=> 5-Aminolevulinate. 5-Aminolevulinate <=> (S)-4-Amino-5-oxopentanoate (R02272, EC 5.4.3.8). Catalysed by glutamate-1-semialdehyde 2,1-aminomutase: hemL (CJ193_001415).
4) 5-Aminolevulinate <=> Porphobilinogen. 2 5-Aminolevulinate <=> Porphobilinogen + 2 H2O (R00036, EC 4.2.1.24). Catalysed by porphobilinogen synthase: hemB (CJ193_001410).
5) Porphobilinogen <=> Hydroxymethylbilane. 4 Porphobilinogen + H2O <=> Hydroxymethylbilane + 4 Ammonia (R00084, EC 2.5.1.61). Catalysed by hydroxymethylbilane synthase: hemC (CJ193_001400).
6) Hydroxymethylbilane <=> Uroporphyrinogen III. Hydroxymethylbilane <=> Uroporphyrinogen III + H2O (R03165, EC 4.2.1.75). Catalysed by uroporphyrinogen-III synthase: CJ193_001405.
7) Uroporphyrinogen III <=> Coproporphyrinogen III. Uroporphyrinogen III <=> Coproporphyrinogen III + 4 CO2 (R03197, EC 4.1.1.37). Catalysed by uroporphyrinogen decarboxylase: hemE (CJ193_001380).
8) Coproporphyrinogen III <=> Protoporphyrinogen IX. Reaction R03220 or R06895.
9) Protoporphyrinogen IX => Protoporphyrin. Reaction R03222 or R09489 or R12605.
10) Protoporphyrin <=> Heme. Reaction R00310.

[C5 isoprenoid biosynthesis, non-mevalonate pathway (module M00096, partly present)]
1) D-Glyceraldehyde 3-phosphate + Pyruvate <=> 1-Deoxy-D-xylulose 5-phosphate. Pyruvate + D-Glyceraldehyde 3-phosphate <=> 1-Deoxy-D-xylulose 5-phosphate + CO2 (R05636, EC 2.2.1.7). Catalysed by 1-deoxy-D-xylulose-5-phosphate synthase: dxs (CJ193_008860).
2) 1-Deoxy-D-xylulose 5-phosphate <=> 2-C-Methyl-D-erythritol 4-phosphate. Reaction R05688.
3) 2-C-Methyl-D-erythritol 4-phosphate <=> 4-(Cytidine 5'-diphospho)-2-C-methyl-D-erythritol. 2-C-Methyl-D-erythritol 4-phosphate + CTP <=> 4-(Cytidine 5'-diphospho)-2-C-methyl-D-erythritol + Diphosphate (R05633, EC 2.7.7.60). Catalysed by 2-C-methyl-D-erythritol 4-phosphate cytidylyltransferase: ispD (CJ193_003420).
4) 4-(Cytidine 5'-diphospho)-2-C-methyl-D-erythritol <=> 2-Phospho-4-(cytidine 5'-diphospho)-2-C-methyl-D-erythritol. 4-(Cytidine 5'-diphospho)-2-C-methyl-D-erythritol + ATP <=> 2-Phospho-4-(cytidine 5'-diphospho)-2-C-methyl-D-erythritol + ADP (R05634, EC 2.7.1.148). Catalysed by 4-diphosphocytidyl-2-C-methyl-D-erythritol kinase: CJ193_002810.
5) 2-Phospho-4-(cytidine 5'-diphospho)-2-C-methyl-D-erythritol <=> 2-C-Methyl-D-erythritol 2,4-cyclodiphosphate. 2-Phospho-4-(cytidine 5'-diphospho)-2-C-methyl-D-erythritol <=> 2-C-Methyl-D-erythritol 2,4-cyclodiphosphate + CMP (R05637, EC 4.6.1.12). Catalysed by 2-C-methyl-D-erythritol 2,4-cyclodiphosphate synthase: ispF (CJ193_003415).
6) 2-C-Methyl-D-erythritol 2,4-cyclodiphosphate <=> 1-Hydroxy-2-methyl-2-butenyl 4-diphosphate. 2-C-Methyl-D-erythritol 2,4-cyclodiphosphate + 2 Reduced ferredoxin <=> 1-Hydroxy-2-methyl-2-butenyl 4-diphosphate + H2O + 2 Oxidized ferredoxin (R08689, EC 1.17.7.1). Catalysed by (E)-4-hydroxy-3-methylbut-2-enyl-diphosphate synthase: ispG (CJ193_002420). Alternatively: 1-Hydroxy-2-methyl-2-butenyl 4-diphosphate + H2O + Oxidized flavodoxin <=> 2-C-Methyl-D-erythritol 2,4-cyclodiphosphate + Reduced flavodoxin (R10859, EC 1.17.7.3). Catalysed by (E)-4-hydroxy-3-methylbut-2-enyl-diphosphate synthase: ispG.
7) 1-Hydroxy-2-methyl-2-butenyl 4-diphosphate <=> Isopentenyl diphosphate. Reaction R05884.
8) Isopentenyl diphosphate <=> Dimethylallyl diphosphate. Reaction R01123.

[Shikimate pathway, phosphoenolpyruvate + erythrose-4P => chorismate (module M00022, partly present)]
1) Phosphoenolpyruvate + D-Erythrose 4-phosphate <=> 2-Dehydro-3-deoxy-D-arabino-heptonate 7-phosphate. Phosphoenolpyruvate + D-Erythrose 4-phosphate + H2O <=> 2-Dehydro-3-deoxy-D-arabino-heptonate 7-phosphate + Orthophosphate (R01826, EC 2.5.1.54). Catalysed by 3-deoxy-7-phosphoheptulonate synthase: CJ193_001795.
2) 2-Dehydro-3-deoxy-D-arabino-heptonate 7-phosphate <=> 3-Dehydroquinate. 2-Dehydro-3-deoxy-D-arabino-heptonate 7-phosphate <=> 3-Dehydroquinate + Orthophosphate (R03083, EC 4.2.3.4). Catalysed by 3-dehydroquinate synthase: aroB (CJ193_000690).
3) 3-Dehydroquinate <=> 3-Dehydroshikimate. 3-Dehydroquinate <=> 3-Dehydroshikimate + H2O (R03084, EC 4.2.1.10). Catalysed by 3-dehydroquinate dehydratase II: aroQ (CJ193_006030).
4) 3-Dehydroshikimate <=> Shikimate. Reaction R02413.
5) Shikimate <=> Shikimate 3-phosphate. Reaction R02412.
6) Shikimate 3-phosphate <=> 5-O-(1-Carboxyvinyl)-3-phosphoshikimate. Phosphoenolpyruvate + Shikimate 3-phosphate <=> Orthophosphate + 5-O-(1-Carboxyvinyl)-3-phosphoshikimate (R03460, EC 2.5.1.19). Catalysed by 3-phosphoshikimate 1-carboxyvinyltransferase: aroA (CJ193_009015).
7) 5-O-(1-Carboxyvinyl)-3-phosphoshikimate <=> Chorismate. 5-O-(1-Carboxyvinyl)-3-phosphoshikimate <=> Chorismate + Orthophosphate (R01714, EC 4.2.3.5). Catalysed by chorismate synthase: aroC (CJ193_000680).

[Ornithine-ammonia cycle (module M00978, partly present)]
1) Ammonia <=> L-Glutamine. ATP + L-Glutamate + Ammonia <=> ADP + Orthophosphate + L-Glutamine (R00253, EC 6.3.1.2). Catalysed by glutamine synthetase: glnA (CJ193_008670).
2) L-Glutamine <=> Carbamoyl phosphate. 2 ATP + L-Glutamine + HCO3- + H2O <=> 2 ADP + Orthophosphate + L-Glutamate + Carbamoyl phosphate (R00575, EC 6.3.5.5). Catalysed by carbamoyl-phosphate synthase large subunit: carB (CJ193_000735); carbamoyl-phosphate synthase small subunit: carA (CJ193_000730).
3) Carbamoyl phosphate <=> L-Citrulline. Carbamoyl phosphate + L-Ornithine <=> Orthophosphate + L-Citrulline (R01398, EC 2.1.3.3). Catalysed by ornithine carbamoyltransferase: argF (CJ193_002105).
4) L-Citrulline <=> N-(L-Arginino)succinate. ATP + L-Citrulline + L-Aspartate <=> AMP + Diphosphate + N-(L-Arginino)succinate (R01954, EC 6.3.4.5). Catalysed by argininosuccinate synthase: argG (CJ193_001950).
5) N-(L-Arginino)succinate <=> L-Arginine. N-(L-Arginino)succinate <=> Fumarate + L-Arginine (R01086, EC 4.3.2.1). Catalysed by argininosuccinate lyase: argH (CJ193_002090).
6) L-Arginine <=> CO2 + Ammonia. Reaction R13308.

[Further reactions]
Acetyl-CoA <=> Acetoacetyl-CoA. 2 Acetyl-CoA <=> CoA + Acetoacetyl-CoA (R00238, EC 2.3.1.9). Catalysed by acetyl-CoA C-acetyltransferase: CJ193_001155.
Isochorismate <=> 2-Succinyl-5-enolpyruvyl-6-hydroxy-3-cyclohexene-1-carboxylate. Isochorismate + 2-Oxoglutarate <=> 2-Succinyl-5-enolpyruvyl-6-hydroxy-3-cyclohexene-1-carboxylate + CO2 (R08165, EC 2.2.1.9). Catalysed by 2-succinyl-5-enolpyruvyl-6-hydroxy-3-cyclohexene-1-carboxylate synthase: menD (CJ193_006965).
(1R,6R)-6-Hydroxy-2-succinylcyclohexa-2,4-diene-1-carboxylate <=> 2-Succinylbenzoate. 2-Succinylbenzoate + H2O <=> (1R,6R)-6-Hydroxy-2-succinylcyclohexa-2,4-diene-1-carboxylate (R04031, EC 4.2.1.113). Catalysed by o-succinylbenzoate synthase: CJ193_006960.
Glycolate + Oxygen <=> Glyoxylate + Hydrogen peroxide (R00475, EC 1.1.3.15). Catalysed by glycolate dehydrogenase FAD-linked subunit: CJ193_004390.
Glycine <=> L-Serine. 5,10-Methylenetetrahydrofolate + Glycine + H2O <=> Tetrahydrofolate + L-Serine (R00945, EC 2.1.2.1). Catalysed by glycine hydroxymethyltransferase: glyA (CJ193_003100).
Glycine <=> Ammonia. Glycine + Tetrahydrofolate + NAD+ <=> 5,10-Methylenetetrahydrofolate + Ammonia + CO2 + NADH + H+ (R01221, EC 1.4.1.27). Catalysed by glycine cleavage system P protein (glycine dehydrogenase): gcvP (CJ193_006265); dihydrolipoyl dehydrogenase: lpdA (CJ193_008715); glycine cleavage system T protein (aminomethyltransferase): gcvT (CJ193_006270); glycine cleavage system H protein: gcvH (CJ193_006275).
Riboflavin <=> FMN. ATP + Riboflavin <=> ADP + FMN (R00549, EC 2.7.1.26). Catalysed by riboflavin kinase / FMN adenylyltransferase: CJ193_002355.
FMN <=> FAD. ATP + FMN <=> Diphosphate + FAD (R00161, EC 2.7.7.2). Catalysed by riboflavin kinase / FMN adenylyltransferase: CJ193_002355.
Demethylmenaquinol <=> Menaquinol. Demethylmenaquinol + S-Adenosyl-L-methionine <=> Menaquinol + S-Adenosyl-L-homocysteine (R09736, EC 2.1.1.163). Catalysed by demethylmenaquinone methyltransferase / 2-methoxy-6-polyprenyl-1,4-benzoquinol methylase: CJ193_006975.
